Pentose phosphate pathway in Enterococcus faecium UAA950
Subsystem of AGORA2 Enterococcus faecium UAA950, a genome-scale metabolic model of Enterococcus faecium UAA950, version 2.01. It holds 24 reactions and 22 genes.

reaction | equation | compartment | EC | gene rule | PMID
DRBK: Deoxyribokinase | ATP + 2-deoxy-D-ribose => 2-deoxy-D-ribose 5-phosphate(2-) + ADP + proton | cytosol | 2.7.1.15 | UKA_RS14520 | -
DRPAr: 2-Deoxy-D-ribose-5-phosphate acetaldehyde-lyase | 2-deoxy-D-ribose 5-phosphate(2-) <=> Acetaldehyde + Glyceraldehyde 3-phosphate | cytosol | 4.1.2.4 | UKA_RS13035 | -
EDA_R: 2-dehydro-3-deoxy-D-gluconate-6-phosphate | 2-Dehydro-3-deoxy-D-gluconate 6-phosphate <=> Glyceraldehyde 3-phosphate + Pyruvate | cytosol | 4.1.2.14 | 1158645.3.272_1.peg | -
TALA: Transaldolase | Glyceraldehyde 3-phosphate + Sedoheptulose 7-phosphate <=> D-Erythrose 4-phosphate + D-Fructose 6-phosphate | cytosol | 2.2.1.2 | 1158645.3.1667_41.peg | -
FBA3: Sedoheptulose 1,7-bisphosphate D-glyceraldehyde-3-phosphate-lyase | Sedoheptulose 1,7-bisphosphate <=> Dihydroxyacetone phosphate + D-Erythrose 4-phosphate | cytosol | 4.1.2.13 | UKA_RS10110 | -
TKT2: Transketolase | D-Erythrose 4-phosphate + D-xylulose 5-phosphate(2-) <=> D-Fructose 6-phosphate + Glyceraldehyde 3-phosphate | cytosol | 2.2.1.1 | 1158645.3.1459_42.peg | -
TKT1: Transketolase | alpha-D-Ribose 5-phosphate + D-xylulose 5-phosphate(2-) <=> Glyceraldehyde 3-phosphate + Sedoheptulose 7-phosphate | cytosol | 2.2.1.1 | 1158645.3.1459_42.peg | -
PFK_3: ATPSedoheptulose 7-phosphate 1-phosphotransferase | ATP + Sedoheptulose 7-phosphate => ADP + proton + Sedoheptulose 1,7-bisphosphate | cytosol | 2.7.1.11 | UKA_RS18545 | -
r0570: 2-Deoxy-D-Ribose 1-Phosphate 1, 5-Phosphomutase Ec:5.4.2.7 | 2-Deoxy-D-ribose 1-phosphate <=> 2-deoxy-D-ribose 5-phosphate(2-) | cytosol | 5.4.2.7 | UKA_RS13065 | -
G6PBDH: beta-D-Glucose-6-phosphateNADP+ 1-oxoreductase | beta-D-glucose 6-phosphate + Nicotinamide adenine dinucleotide phosphate <=> 6-phospho-D-glucono-1,5-lactone + proton + Nicotinamide adenine dinucleotide phosphate - reduced | cytosol | 1.1.1.49 | 1158645.3.2350_46.peg | -
PGL: 6-Phosphogluconolactonase | 6-phospho-D-glucono-1,5-lactone + Water => 6-Phospho-D-gluconate + proton | cytosol | 3.1.1.31 | 1158645.3.905_32.peg | -
GND: Phosphogluconate Dehydrogenase | 6-Phospho-D-gluconate + Nicotinamide adenine dinucleotide phosphate => Carbon dioxide + Nicotinamide adenine dinucleotide phosphate - reduced + D-ribulose 5-phosphate(2-) | cytosol | 1.1.1.351, 1.1.1.44 | 1158645.3.1140_18.peg or 1158645.3.1653_18.peg or 1158645.3.1654_18.peg | -
RPE: Ribulose 5-Phosphate 3-Epimerase | D-ribulose 5-phosphate(2-) <=> D-xylulose 5-phosphate(2-) | cytosol | 5.1.3.1 | UKA_RS17155 | -
RPI: Ribose-5-Phosphate Isomerase | alpha-D-Ribose 5-phosphate <=> D-ribulose 5-phosphate(2-) | cytosol | 5.3.1.6 | 1158645.3.99_39.peg | -
G6PDH2: glucose 6-phosphate dehydrogenase | D-Glucose 6-phosphate + Nicotinamide adenine dinucleotide phosphate => 6-phospho-D-glucono-1,5-lactone + proton + Nicotinamide adenine dinucleotide phosphate - reduced | cytosol | - | 1158645.3.2350_46.peg | -
GNK: gluconokinase | ATP + D-gluconate => 6-Phospho-D-gluconate + ADP + proton | cytosol | 2.7.1.12 | UKA_RS16485 | -
GNOX: beta-D-Glucose:NAD+ 1-oxoreductase | beta D-glucose + Nicotinamide adenine dinucleotide <=> Gluconolactone + proton + Nicotinamide adenine dinucleotide - reduced | cytosol | 1.1.1.47 | 1158645.3.1625_16.peg or 1158645.3.1799_16.peg | -
GNOXy: beta-D-Glucose:NADP+ 1-oxoreductase | beta D-glucose + Nicotinamide adenine dinucleotide phosphate <=> Gluconolactone + proton + Nicotinamide adenine dinucleotide phosphate - reduced | cytosol | 1.1.1.47 | 1158645.3.1625_16.peg or 1158645.3.1799_16.peg | -
PPM: Phosphopentomutase | alpha-D-Ribose 1-phosphate <=> alpha-D-Ribose 5-phosphate | cytosol | 5.4.2.-, 5.4.2.2, 5.4.2.7 | UKA_RS13065 | -
PRPPS: Phosphoribosylpyrophosphate Synthetase | ATP + alpha-D-Ribose 5-phosphate <=> AMP + proton + 5-Phospho-alpha-D-ribose 1-diphosphate | cytosol | 2.7.6.1 | UKA_RS10925 or UKA_RS17075 | -
RBK: Ribokinase | ATP + D-ribose => ADP + proton + alpha-D-Ribose 5-phosphate | cytosol | 2.7.1.15 | UKA_RS14520 | -
RBK_D: D-Ribulokinase | ATP + D-ribulose => ADP + proton + D-ribulose 5-phosphate(2-) | cytosol | 2.7.1.47 | UKA_RS17400 | -
RBK_L1: L-ribulokinase (L-ribulose) | ATP + L-Ribulose => ADP + proton + L-Ribulose 5-phosphate | cytosol | 2.7.1.16 | UKA_RS17400 | -
XYLK: Xylulokinase | ATP + D-xylulose => ADP + proton + D-xylulose 5-phosphate(2-) | cytosol | 2.7.1.17 | UKA_RS16825 | -

Genes: UKA_RS14520, UKA_RS13035, 1158645.3.272_1.peg, UKA_RS10110, 1158645.3.2350_46.peg, 1158645.3.1140_18.peg, 1158645.3.1653_18.peg, 1158645.3.1654_18.peg, UKA_RS16485, 1158645.3.1625_16.peg, 1158645.3.1799_16.peg, UKA_RS18545, 1158645.3.905_32.peg, UKA_RS13065, UKA_RS10925, UKA_RS17075, UKA_RS17400, UKA_RS17155, 1158645.3.99_39.peg, 1158645.3.1667_41.peg, 1158645.3.1459_42.peg, UKA_RS16825